10-trans-heptadecenoyl-CoA degradation (reductase-dependent, yeast) in Nostoc punctiforme
Subsystem of Nostoc-punctiforme (paromita98/RECONSTRUCTION-OF-GENOME-SCALE-METABOLIC-MODEL), a genome-scale metabolic model of Nostoc punctiforme. It holds 19 reactions.

- CoA + 3-Oxoadipyl-CoA → Acetyl-CoA + Succinyl-CoA in the cytosol. Succinyl-CoA:acetyl-CoA C-acyltransferase (EC 2.3.1.16), no gene assigned. KEGG R00829; MetaNetX MNXR94967.
- Acetyl-CoA + Propionyl-CoA ⇌ CoA + 2-Methylacetoacetyl-CoA in the cytosol. acetyl-CoA:propanoyl-CoA 2-C-acetyltransferase (EC 2.3.1.16), no gene assigned. KEGG R00927; MetaNetX MNXR95195.
- Acetyl-CoA + Butyryl-CoA ⇌ CoA + 3-Oxohexanoyl-CoA in the cytosol. butanoyl-CoA:acetyl-CoA C-butanoyltransferase (EC 2.3.1.16), no gene assigned. KEGG R01177; MetaNetX MNXR95196.
- Acetyl-CoA + Octanoyl-CoA ⇌ CoA + 3-Oxodecanoyl-CoA in the cytosol. Octanoyl-CoA:acetyl-CoA C-acyltransferase (EC 2.3.1.16), no gene assigned. KEGG R03778; MetaNetX MNXR95198.
- Acetyl-CoA + Myristoyl-CoA ⇌ CoA + 3-Oxopalmitoyl-CoA in the cytosol. myristoyl-CoA:acetylCoA C-myristoyltransferase (EC 2.3.1.16), no gene assigned. KEGG R03991; MetaNetX MNXR95203.
- Acetyl-CoA + Decanoyl-CoA ⇌ CoA + 3-Oxododecanoyl-CoA in the cytosol. Decanoyl-CoA:acetyl-CoA C-acyltransferase (EC 2.3.1.16), no gene assigned. KEGG R04742; MetaNetX MNXR95200.
- Acetyl-CoA + Hexanoyl-CoA ⇌ CoA + 3-Oxooctanoyl-CoA in the cytosol. Hexanoyl-CoA:acetyl-CoA C-acyltransferase (EC 2.3.1.16), no gene assigned. KEGG R04747; MetaNetX MNXR109092.
- CoA + Benzoyl acetyl-CoA ⇌ H+ + Acetyl-CoA + Benzoyl-CoA in the cytosol. rxn03796 (EC 2.3.1.16), no gene assigned. KEGG R05506; MetaNetX MNXR109642.
- Acetyl-CoA + Acyl-CoA ⇌ CoA + 3-Oxoacyl-CoA in the cytosol. Acyl-CoA:acetyl-CoA C-acyltransferase (EC 2.3.1.16), no gene assigned. KEGG R00391; MetaNetX MNXR100928.
- Acetyl-CoA + Lauroyl-CoA ⇌ CoA + 3-Oxotetradecanoyl-CoA in the cytosol. Lauroyl-CoA:acetyl-CoA C-acyltransferase (EC 2.3.1.16), no gene assigned. KEGG R03858; MetaNetX MNXR95201.
- Acetyl-CoA + OPC6-CoA ⇌ CoA + 3-Oxo-OPC8-CoA in the cytosol. rxn07681 (EC 2.3.1.16), no gene assigned. KEGG R07891; MetaNetX MNXR111474.
- Acetyl-CoA + OPC4-CoA ⇌ CoA + 3-Oxo-OPC6-CoA in the cytosol. rxn07685 (EC 2.3.1.16), no gene assigned. KEGG R07895; MetaNetX MNXR111478.
- Acetyl-CoA + (+)-7-Isojasmonic acid CoA ⇌ CoA + 3-Oxo-OPC4-CoA in the cytosol. rxn07689 (EC 2.3.1.16), no gene assigned. KEGG R07899; MetaNetX MNXR111482.
- Acetyl-CoA + (4Z,7Z,10Z,13Z,16Z,19Z)-Docosahexaenoyl-CoA ⇌ CoA + (6Z,9Z,12Z,15Z,18Z,21Z)-3-Oxotetracosahexa-6,9,12,15,18,21-enoyl-CoA in the cytosol. rxn07727 (EC 2.3.1.16), no gene assigned. KEGG R07937; MetaNetX MNXR111520.
- Acetyl-CoA + (4Z,7Z,10Z,13Z,16Z)-Docosapentaenoyl-CoA ⇌ CoA + (6Z,9Z,12Z,15Z,18Z)-3-Oxotetracosapenta-6,9,12,15,18-enoyl-CoA in the cytosol. rxn07743 (EC 2.3.1.16), no gene assigned. KEGG R07953; MetaNetX MNXR111536.
- CoA + 7-Methyl-3-oxo-6-octenoyl-CoA ⇌ Acetyl-CoA + 5-Methylhex-4-enoyl-CoA in the cytosol. 7-methyl-3-oxo-6-octenoyl-CoA:acetyl-CoA C-acyltransferase (EC 2.3.1.16), no gene assigned. KEGG R08091; MetaNetX MNXR111670.
- CoA + 5-Methyl-3-oxo-4-hexenoyl-CoA ⇌ H+ + Acetyl-CoA + Dimethylacryloyl-CoA in the cytosol. 3-methylcrotonyl-CoA:acetyl-CoA C-acyltransferase (EC 2.3.1.16), no gene assigned. KEGG R08095; MetaNetX MNXR111674.
- CoA + 3alpha,7alpha-Dihydroxy-5beta-24-oxocholestanoyl-CoA → Propionyl-CoA + Chenodeoxyglycocholoyl-CoA in the cytosol. acetyl-CoA C-acyltransferase, putative / 3-ketoacyl-CoA thiolase, putative (EC 2.3.1.16), no gene assigned.
- CoA + 3-Oxostearoyl-CoA → H+ + Acetyl-CoA + Palmitoyl-CoA in the cytosol. 3-ketoacyl-CoA thiolase (EC 2.3.1.16), no gene assigned.